One subsystem of Path2Models BMID000000140289, a genome-scale metabolic model of Azoarcus sp. (strain BH72): 1 reaction.
The model assigns no subsystems; reactions are grouped by the KEGG pathway of their KEGG reaction, so a group may be only a fragment of its pathway. Arrows are two-way because the pipeline did not curate directions.

reaction | equation | compartment | EC | gene rule | PMID
L-Tryptophan decarboxy-lyase | H(+) + L-tryptophan zwitterion ⇌ CO(2) + tryptaminium | intracellular | 4.1.1.28 | - | -

Subsystem: Indole alkaloid biosynthesis